# Cobalamin transport and metabolism - Rhizobium sp. N1341
KEGG pathway rhn04980
Organism: Rhizobium sp. N1341 (Prokaryotes > Bacteria > Alphaproteobacteria > Rhizobium)
The steps and any description are KEGG's general ones. This genome's genes are matched to them by orthology.
Class: Organismal Systems > Digestive system

## Interactions and regulation (reference wiring, genes placed by orthology)
- Key: -> activation, -| inhibition, => induced expression, =| repressed expression, --- binding, -+- dissociation, ..> indirect effect, -/- lost interaction, ... state change.
- AMJ98_CH04012 [MMAB] -> Cob(II)alamin (binding/association)
- Cobamide coenzyme -> bhbA

## Genes
- AMJ98_CH04012: ATP:cob(I)alamin Co-beta-adenosyltransferase protein [K00798; EC 2.5.1.17]
- bhbA (AMJ98_PE00256): methylmalonyl-CoA mutase [K01847; EC 5.4.99.2]
- metH (AMJ98_CH03072): B12-dependent methionine synthase [K00548; EC 2.1.1.13]
